Cardiolipin Biosynthesis CL(11:0/15:0/i-15:0/18:0) (SMP0184519)

Organism: Homo sapiens
Category: Metabolite Pathway / Metabolic

Summary
Cardiolipin (CL) is an important component of the inner mitochondrial membrane where it constitutes about 20% of the total lipid composition. It is essential for the optimal function of numerous enzymes that are involved in mitochondrial energy metabolism (Wikipedia). Cardiolipin biosynthesis occurs mainly in the mitochondria, but there also exists an alternative synthesis route for CDP-diacylglycerol that takes place in the endoplasmic reticulum. This second route may supplement this pathway. All membrane-localized enzymes are coloured dark green in the image. First, dihydroxyacetone phosphate (or glycerone phosphate) from glycolysis is used by the cytosolic enzyme glycerol-3-phosphate dehydrogenase [NAD(+)] to synthesize sn-glycerol 3-phosphate. Second, the mitochondrial outer membrane enzyme glycerol-3-phosphate acyltransferase esterifies an acyl-group to the sn-1 position of sn-glycerol 3-phosphate to form 1-acyl-sn-glycerol 3-phosphate (lysophosphatidic acid or LPA). Third, the enzyme 1-acyl-sn-glycerol-3-phosphate acyltransferase converts LPA into phosphatidic acid (PA or 1,2-diacyl-sn-glycerol 3-phosphate) by esterifying an acyl-group to the sn-2 position of the glycerol backbone. PA is then transferred to the inner mitochondrial membrane to continue cardiolipin synthesis. Fourth, magnesium-dependent phosphatidate cytidylyltransferase catalyzes the conversion of PA into CDP-diacylglycerol. Fifth, CDP-diacylglycerol--glycerol-3-phosphate 3-phosphatidyltransferase synthesizes phosphatidylglycerophosphate (PGP). Sixth, phosphatidylglycerophosphatase and protein-tyrosine phosphatase dephosphorylates PGP to form phosphatidylglycerol (PG). Last, cardiolipin synthase catalyzes the synthesis of cardiolipin by transferring a phosphatidyl group from a second CDP-diacylglycerol to PG. It requires a divalent metal cation cofactor.

Proteins
Glycerol-3-phosphate dehydrogenase [NAD(+)], cytoplasmic (GPD1, P21695); 1-Acyl-sn-glycerol-3-phosphate acyltransferase epsilon (AGPAT5, Q9NUQ2); Phosphatidate cytidylyltransferase 2 (CDS2, O95674); CDP-diacylglycerol--glycerol-3-phosphate 3-phosphatidyltransferase, mitochondrial (PGS1, Q32NB8); Phosphatidylglycerophosphatase and protein-tyrosine phosphatase 1 (PTPMT1, Q8WUK0); Cardiolipin synthase (CRLS1, Q9UJA2); Glycerol-3-phosphate acyltransferase

Genes in the diagram
GPAM

Metabolites
Coenzyme A; Cytidine monophosphate; Cytidine triphosphate; Dihydroxyacetone phosphate; Glycerol 3-phosphate; Hydrogen Ion; NAD; NADH; Pentadecanoyl-CoA; PG(16:0/16:0); Phosphate; Pyrophosphate; Undecanoyl-CoA; Water

Reactions among these elements
1. Dihydroxyacetone phosphate + NADH => Glycerol 3-phosphate + NAD; enzyme: Glycerol-3-phosphate dehydrogenase [NAD(+)], cytoplasmic (GPD1)

References
PMID 16678169, PMID 21173190, PMID 22409430, PMID 18238778, PMID 16460752, PMID 24549054, PMID 7772607, PMID 14702039, PMID 17974005